Arginine and proline metabolism in Aeromonas dhakensis 277
Subsystem of AGORA2 Aeromonas dhakensis 277, a genome-scale metabolic model of Aeromonas dhakensis 277, version 2.01. It holds 38 reactions and 57 genes.

1. 1-Pyrroline-4-hydroxy-2-carboxylate aminohydrolase (decyclizing), EC 3.5.4.22
   1-Pyrroline-4-hydroxy-2-carboxylate + H2O + H+ ⇌ 2,5-Dioxopentanoate + Ammonium  (cytosol)
   Genes: F883_RS0119535

2. 5-deoxyadenosine nuclosidase
   5-Deoxyadenosine + H2O → 5-deoxyribose + Adenine  (cytosol)

3. acetylornithine transaminase, EC 2.6.1.11
   N(2)-acetyl-L-ornithine + 2-Oxoglutarate ⇌ 2-acetamido-5-oxopentanoate + L-glutamate  (cytosol)
   Genes: 1268080.3.2114_7.peg

4. glutamate 5-kinase, EC 2.7.2.11
   ATP + L-glutamate → ADP + L-Glutamate 5-phosphate  (cytosol)
   Genes: 1268080.3.3748.peg

5. Glutamate-5-semialdehyde dehydrogenase, reversible, EC 1.2.1.41
   L-Glutamate 5-phosphate + H+ + NADPH ⇌ L-Glutamate 5-semialdehyde + NADP+ + phosphate  (cytosol)
   Genes: 1268080.3.3749.peg

6. ornithine transacetylase, EC 2.3.1.35
   N(2)-acetyl-L-ornithine + L-glutamate ⇌ N-acetyl-L-glutamate(2-) + Ornithine  (cytosol)
   Genes: 1268080.3.2112_17.peg

7. acetylglutamate kinase, EC 2.7.2.8
   N-acetyl-L-glutamate(2-) + ATP → N-acetyl-L-gamma-glutamyl phosphate(3-) + ADP  (cytosol)
   Genes: (F883_RS0110725 or WP_017787461.1) or (WP_017787461.1 or F883_RS0110725)

8. L-Arginine:glycine amidinotransferase
   4-Aminobutanoate + L-arginine ⇌ 4-Guanidinobutanoate + Ornithine  (cytosol)
   Genes: F883_RS0100795 or WP_010633233.1 or F883_RS0122325

9. 4-Guanidinobutanoate amidinohydrolase
   4-Guanidinobutanoate + H2O ⇌ 4-Aminobutanoate + Urea  (cytosol)
   Genes: WP_017788468.1 or F883_RS0120010

10. ornithine transaminase, EC 2.6.1.13
   2-Oxoglutarate + Ornithine → L-Glutamate 5-semialdehyde + L-glutamate  (cytosol)

11. Adenosylmethionine Decarboxylase, EC 4.1.1.50
   S-Adenosyl-L-methionine + H+ → S-Adenosylmethioninamine + CO2  (cytosol)

12. Arginine deiminase, EC 3.5.3.6
   L-arginine + H2O → L-citrulline + Ammonium  (cytosol)
   Genes: (WP_017764826.1 or F883_RS0107495) or (WP_017764826.1 or F883_RS0107495)

13. arginine decarboxylase, EC 4.1.1.19
   L-arginine + H+ → agmatinium(2+) + CO2  (cytosol)
   Genes: F883_RS0103760 or WP_017766029.1 or (F883_RS0106890 or WP_050559021.1)

14. Agmantine deiminase, EC 3.5.3.12
   agmatinium(2+) + H2O → N-Carbamoylputrescine + Ammonium  (cytosol)
   Genes: WP_026142005.1 or WP_017787540.1

15. Arginine racemase
   L-arginine ⇌ D-arginine  (cytosol)
   Genes: F883_RS0120315 or F883_RS0106710

16. Arginine succinyltransferase, EC 2.3.1.109
   L-arginine + Succinyl-CoA → CoA + H+ + N2-Succinyl-L-arginine  (cytosol)
   Genes: WP_005298408.1 or F883_RS0115340

17. Succinylarginine dihydrolase, EC 2.6.1.69
   2 H2O + 2 H+ + N2-Succinyl-L-arginine → CO2 + 2 Ammonium + N2-Succinyl-L-ornithine  (cytosol)
   Genes: (F883_RS0102085 or WP_017786417.1) or (F883_RS0107495 or WP_017764826.1)

18. Succinylornithine transaminase, EC 2.6.1.81
   2-Oxoglutarate + N2-Succinyl-L-ornithine → L-glutamate + N2-Succinyl-L-glutamate 5-semialdehyde  (cytosol)
   Genes: F883_RS0115345

19. Succinylglutamic semialdehyde dehydrogenase, EC 1.2.1.71
   H2O + NAD+ + N2-Succinyl-L-glutamate 5-semialdehyde → 2 H+ + NADH + N2-Succinyl-L-glutamate  (cytosol)
   Genes: F883_RS0115335

20. Succinylglutamate desuccinylase, EC 3.5.1.96
   H2O + N2-Succinyl-L-glutamate → L-glutamate + Succinate  (cytosol)
   Genes: (WP_017786267.1 or F883_RS0100865) or (WP_017786267.1 or F883_RS0100865)

21. Carbamate kinase, EC 2.7.2.2
   ATP + CO2 + Ammonium ⇌ ADP + Carbamoyl phosphate + 2 H+  (cytosol)
   Genes: F883_RS0107500 or WP_017788127.1 or WP_010635806.1

22. N-acetylornithine carbamoyltransferase, EC 2.1.3.9
   N(2)-acetyl-L-ornithine + Carbamoyl phosphate → N-Acetyl-L-citrulline + phosphate  (cytosol)
   Genes: F883_RS0102175 or WP_017786430.1

23. Creatinine iminohydrolase
   creatinine + H2O + H+ ⇌ N-Methylhydantoin + Ammonium  (cytosol)
   Genes: F883_RS0109115 or WP_005299914.1 or F883_RS0119545

24. L-Erythro-4-Hydroxyglutamate:2-Oxoglutarate Aminotransferase, EC 2.6.1.1
   2-Oxoglutarate + erythro-4-hydroxy-L-glutamate(1-) → 4-hydroxy-2-oxoglutarate(2-) + L-glutamate  (cytosol)
   Genes: WP_017786420.1 or WP_017788332.1 or F883_RS0100440

25. 2-dehydro-3-deoxy-phosphogluconate aldolase, EC 4.1.2.14
   4-hydroxy-2-oxoglutarate(2-) ⇌ glyoxylate + Pyruvate  (cytosol)
   Genes: (F883_RS0121625 and F883_RS0121625) or F883_RS0121625

26. gamma-glutamyl-gamma aminobutyric acid dehydrogenase, EC 1.2.1.-
   gamma-glutamyl-gamma-butyraldehyde + H2O + NADP+ ⇌ gamma-glutamyl-gamma aminobutyric acid + 2 H+ + NADPH  (cytosol)
   Genes: F883_RS0108285 or F883_RS0104505 or WP_017787176.1 or WP_017764176.1

27. gamma-glutamyl-gamma-aminobutyric acid hydrolase, EC 3.5.1.94
   gamma-glutamyl-gamma aminobutyric acid + H2O → 4-Aminobutanoate + L-glutamate  (cytosol)
   Genes: WP_017786233.1

28. Gamma-glutamyl-gamma aminobutyric acid dehydrogenase, NAD, EC 1.2.1.-
   gamma-glutamyl-gamma-butyraldehyde + H2O + NAD+ ⇌ gamma-glutamyl-gamma aminobutyric acid + 2 H+ + NADH  (cytosol)
   Genes: F883_RS0104505 or F883_RS0108285 or WP_017787176.1 or WP_017764176.1

29. S-Adenosyl-L-methionine:[myelin-basic-protein]-arginine N-omega methyltransferase
   S-Adenosyl-L-methionine + [Myeline basic protein] L-arginine ⇌ S-Adenosyl-L-homocysteine + H+ + [Myeline basic protein] N(omega)-methyl-L-arginine  (cytosol)
   Genes: WP_017787361.1

30. methylthioadenosine nucleosidase, EC 3.2.2.16
   5-Methylthioadenosine + H2O → 5-Methylthio-D-ribose + Adenine  (cytosol)
   Genes: F883_RS0104300 and F883_RS0104300

31. L-ProlineNADP+ 5-oxidoreductase, EC 1.5.1.2
   NADP+ + L-proline ⇌ 1-Pyrroline-5-carboxylate + 2 H+ + NADPH  (cytosol)
   Genes: WP_017780457.1 or F883_RS0111860

32. L-ProlineNAD+ 5-Oxidoreductase, EC 1.5.1.2, 1.5.99.8
   NAD+ + L-proline → 1-Pyrroline-5-carboxylate + 2 H+ + NADH  (cytosol)
   Genes: WP_017780457.1 or F883_RS0111860

33. Proline Dehydrogenase, EC 1.5.-.-, 1.5.99.8
   FAD + L-proline → 1-Pyrroline-5-carboxylate + FADH2 + H+  (cytosol)
   Genes: F883_RS0102345

34. Proline dehydrogenase (trans-4-Hydroxy-L-proline), EC 1.5.99.8
   trans-4-hydroxy-L-proline + FAD ⇌ L-1-Pyrroline-3-hydroxy-5-carboxylate + FADH2 + H+  (cytosol)
   Genes: F883_RS0102345

35. Spermidine:putrescine 4-aminobutyltransferase
   Putrescine + Spermidine ⇌ trimethylenediaminium + Homospermidine  (cytosol)
   Genes: (WP_017788562.1 or F883_RS0110700) or WP_017781004.1

36. Putrescine:putrescine 4-aminobutyltransferase (ammonia-forming)
   2 Putrescine ⇌ Homospermidine + Ammonium  (cytosol)
   Genes: F883_RS0110700 or WP_017788562.1

37. Spermidine acetyltransferase, EC 2.3.1.57
   Acetyl-CoA + Spermidine → N(1)-acetylspermidinium(2+) + CoA + H+  (cytosol)
   Genes: WP_017786184.1 or F883_RS0100090

38. Spermidine acetyltransferase (N8), EC 2.3.1.57, 2.6.1.29
   Acetyl-CoA + Spermidine → CoA + H+ + N(8)-acetylspermidinium(2+)  (cytosol)
   Genes: WP_017786184.1 or F883_RS0100090

Genes: F883_RS0119535, WP_017788468.1, F883_RS0120010, F883_RS0110725, WP_017787461.1, F883_RS0102175, WP_017786430.1, 1268080.3.2114_7.peg, WP_026142005.1, WP_017787540.1, F883_RS0100795, WP_010633233.1, F883_RS0122325, WP_017764826.1, F883_RS0107495, F883_RS0103760, WP_017766029.1, F883_RS0106890, WP_050559021.1, F883_RS0120315, F883_RS0106710, WP_005298408.1, F883_RS0115340, F883_RS0107500, WP_017788127.1, WP_010635806.1, F883_RS0109115, WP_005299914.1, F883_RS0119545, F883_RS0121625, WP_017786420.1, WP_017788332.1, F883_RS0100440, 1268080.3.3749.peg, F883_RS0108285, F883_RS0104505, WP_017787176.1, WP_017764176.1, WP_017786233.1, 1268080.3.3748.peg, WP_017787361.1, F883_RS0104300, 1268080.3.2112_17.peg, WP_017780457.1, F883_RS0111860, F883_RS0102345, WP_017788562.1, F883_RS0110700, WP_017781004.1, F883_RS0102085, WP_017786417.1, WP_017786267.1, F883_RS0100865, F883_RS0115335, F883_RS0115345, WP_017786184.1, F883_RS0100090